Glyoxylate and dicarboxylate metabolism in Acinetobacter baumannii strain 1100841.3
Subsystem of iCN718 strain model 1100841.3, a genome-scale metabolic model of Acinetobacter baumannii strain 1100841.3. It holds 9 reactions and 10 genes.

1. Isocitrate lyase (ICL), EC 4.1.3.1
   Isocitrate ⇌ Glyoxylate + Succinate  (cytosol)
   Genes: ABAYE2783

2. Malate synthase (MALS), EC 2.3.3.9
   Acetyl-CoA + Glyoxylate + H2O → Coenzyme A + H+ + L-Malate  (cytosol)
   Genes: ABAYE2053

3. Formate dehydrogenase (FDH), EC 1.2.1.2
   Formate + Nicotinamide adenine dinucleotide → CO2 + Nicotinamide adenine dinucleotide - reduced  (cytosol)
   Genes: ABAYE0850

4. Glycolaldehyde dehydrogenase (GCALDD), EC 1.2.1.21
   Glycolaldehyde + H2O + Nicotinamide adenine dinucleotide → Glycolate C2H3O3 + 2 H+ + Nicotinamide adenine dinucleotide - reduced  (cytosol)

5. Phosphoglycolate phosphatase (PGLYCP), EC 3.1.3.18
   2-Phosphoglycolate + H2O → Glycolate C2H3O3 + Phosphate  (cytosol)
   Genes: ABAYE0081 or ABAYE2988 or ABAYE3373 or ABAYE3498 or ABAYE3835

6. Tartronate semialdehyde reductase (TRSARr), EC 1.1.1, 1.1.1.60
   2-Hydroxy-3-oxopropanoate + H+ + Nicotinamide adenine dinucleotide - reduced ⇌ (R)-Glycerate + Nicotinamide adenine dinucleotide  (cytosol)
   Genes: ABAYE1786

7. Tartronate semialdehyde reductase (NADP) (TRSARyr)
   2-Hydroxy-3-oxopropanoate + H+ + Nicotinamide adenine dinucleotide phosphate - reduced ⇌ (R)-Glycerate + Nicotinamide adenine dinucleotide phosphate  (cytosol)
   Genes: ABAYE1786

8. Tartrate dehydrogenase (TARTRDH), EC 1.1.1.93
   Nicotinamide adenine dinucleotide + L-tartrate ⇌ H+ + Nicotinamide adenine dinucleotide - reduced + Oxaloglycolate C4H2O6  (cytosol)
   Genes: ABAYE2964

9. Tartrate dehydrogenase (TARTRDH2), EC 1.1.1.93
   Nicotinamide adenine dinucleotide + Meso Tartaric acid C4H4O6 ⇌ H+ + Nicotinamide adenine dinucleotide - reduced + Oxaloglycolate C4H2O6  (cytosol)
   Genes: ABAYE2964